Organism: Mus musculus
Category: Metabolic
Propagated by homology from PW023220

Description
A triglyceride (TG, triacylglycerol, TAG, or triacylglyceride) is an ester derived from glycerol and three fatty acids. Triglycerides are the main constituents of body fat in humans and other animals, as well as vegetable fat. They are also present in the blood to enable the bidirectional transference of adipose fat and blood glucose from the liver, and are a major component of human skin oils. (Wikipedia) De novo biosynthesis of triglycerides is also known as the phosphatidic acid pathway, and it is mainly associated with the liver and adipose tissue. All membrane-localized enzymes are coloured dark green in the image. First, dihydroxyacetone phosphate (or glycerone phosphate) from glycolysis is used by the cytosolic enzyme glycerol-3-phosphate dehydrogenase [NAD(+)] to synthesize sn-glycerol 3-phosphate. Second, the mitochondrial outer membrane enzyme glycerol-3-phosphate acyltransferase esterifies an acyl-group to the sn-1 position of sn-glycerol 3-phosphate to form 1-acyl-sn-glycerol 3-phosphate (lysophosphatidic acid or LPA). The next three steps are localized to the endoplasmic reticulum membrane. The enzyme 1-acyl-sn-glycerol-3-phosphate acyltransferase converts LPA into phosphatidic acid (1,2-diacyl-sn-glycerol 3-phosphate) by esterifying an acyl-group to the sn-2 position of the glycerol backbone. Next, magnesium-dependent phosphatidate phosphatase catalyzes the conversion of phosphatidic acid into diacylglycerol. Last, the enzyme diacylglycerol O-acyltransferase synthesizes triacylglycerol from diacylglycerol and a fatty acyl-CoA.

Reactions among these elements
1. Dihydroxyacetone phosphate + NADH => Glycerol 3-phosphate + NAD; catalyst: Glycerol-3-phosphate dehydrogenase [NAD(+)], cytoplasmic (Gpd1)
2. Oleoyl-CoA + Glycerol 3-phosphate => Coenzyme A + LysoPA(18:1(9Z)/0:0); catalyst: Glycerol-3-phosphate acyltransferase (Gpam), glycerol-3-phosphate acyltransferase
3. LysoPA(18:1(9Z)/0:0) + Erucoyl-CoA => Coenzyme A + PA(18:1(9Z)/22:1(13Z)); catalyst: 1-Acyl-sn-glycerol-3-phosphate acyltransferase (Agpat2)
4. PA(18:1(9Z)/22:1(13Z)) + Water => DG(18:1(9Z)/22:1(13Z)/0:0) + Phosphate; catalyst: Phosphatidate phosphatase (Lpin1)
5. DG(18:1(9Z)/22:1(13Z)/0:0) + Eicosatetraenoyl-CoA => TG(18:1(9Z)/22:1(13Z)/20:4(8Z,11Z,14Z,17Z)) + Coenzyme A; catalyst: Diacylglycerol O-acyltransferase

Proteins
Glycerol-3-phosphate dehydrogenase [NAD(+)], cytoplasmic (Gpd1, P13707); Glycerol-3-phosphate dehydrogenase [NAD(+)], cytoplasmic (Gpd1, Q5DTS5); Glycerol-3-phosphate acyltransferase; 1-acyl-sn-glycerol-3-phosphate acyltransferase

Genes in the diagram
Gpam, Agpat1, Lpin1, Dgat1

Metabolites
Coenzyme A; DG(18:1(9Z)/22:1(13Z)/0:0); Dihydroxyacetone phosphate; Eicosatetraenoyl-CoA; Erucoyl-CoA; Glycerol 3-phosphate; Hydrogen Ion; LysoPA(18:1(9Z)/0:0); NAD; NADH; Oleoyl-CoA; PA(18:1(9Z)/22:1(13Z)); Phosphate; TG(18:1(9Z)/22:1(13Z)/20:4(8Z,11Z,14Z,17Z)); Water

Pathway: De Novo Triacylglycerol Biosynthesis TG(18:1(9Z)/22:1(13Z)/20:4(8Z,11Z,14Z,17Z)) (PW137636)